One subsystem of Oscillatoria-nigro-viridis (paromita98/RECONSTRUCTION-OF-GENOME-SCALE-METABOLIC-MODEL), a genome-scale metabolic model of an organism or community that the file does not name: 6 reactions and 8 genes.

1. Uroporphyrinogen-III carboxy-lyase, EC 4.1.1.37
   4 H+ + UroporphyrinogenIII -> 4 CO2 + CoproporphyrinogenIII  (cytosol)
   Genes: NC_019729_1_5462062_5463066

2. coproporphyrinogen-III:S-adenosyl-L-methionine oxidoreductase(decarboxylating), EC 1.3.98.3
   2 S-Adenosyl-L-methionine + CoproporphyrinogenIII -> 2 CO2 + 2 L-Methionine + ProtoporphyrinogenIX + 2 5'-Deoxyadenosine  (cytosol)
   Genes: NC_019729_1_1661726_1660764

3. Magnesium-protoporphyrin IX chelatase, EC 6.6.1.1
   H2O + ATP + Protoporphyrin + Mg <-> Phosphate + 3 H+ + ADP + Mg-protoporphyrin IX  (cytosol)
   Genes: NC_019729_1_3306730_3304688 and NC_019729_1_4923944_4920063 and NC_019729_1_6964701_6963658

4. S-adenosyl-L-methionine:magnesium-protoporphyrin-IX O-methyltransferase, EC 2.1.1.11
   S-Adenosyl-L-methionine + Mg-protoporphyrin IX <-> S-Adenosyl-homocysteine + Mg-Protoporphyrin IX 13-monomethyl ester  (cytosol)
   Genes: NC_019729_1_5022276_5021605

5. Uroporphyrinogen I carboxy-lyase, EC 4.1.1.37
   4 H+ + UroporphyrinogenI -> 4 CO2 + CoproporphyrinogenI  (cytosol)
   Genes: NC_019729_1_5462062_5463066

6. ATP-dependent ferredoxin:protochlorophyllide-a 7,8-oxidoreductase, EC 1.3.7.7
   2 H2O + 2 ATP + Protochlorophyllide + 2 Reducedferredoxin -> 2 Phosphate + 2 ADP + Chlorophyllide + 2 Oxidizedferredoxin  (cytosol)
   Genes: NC_019729_1_6017645_6019030 and NC_019729_1_6057708_6056185

Subsystem: 3,8-divinyl-chlorophyllide a biosynthesis II (anaerobic)